Reactions with no subsystem in an organism or community that the file does not name (part 2 of 4)
Subsystem of iWV1213_all (Fxe/biomodels), a genome-scale metabolic model of an organism or community that the file does not name. It holds 1098 reactions and 1131 genes.

- L-alanine + H2O + NAD(+) → NADH + NH3 + pyruvate in the cytoplasm. r463, encoded by 162685 or 151567.
- NAD(+) + D-sorbitol → D-fructose + NADH in the cytoplasm. r143, encoded by 156685 or 120093 or 155501.
- ATP + D-fructose → ADP + D-fructose 1-phosphate in the cytoplasm. r7, encoded by 114571.
- D-fructose + alpha-D-glucose → D-gluconolactone + D-glucitol in the cytoplasm. r148, encoded by 138449.
- ATP + D-fructose → ADP + D-fructose 6-phosphate in the cytoplasm. r131, encoded by 147817 or 150013 or 140988 or 187228 or 145185 or 190995 or 142800 or 166544 or 36356 or 173434.
- ATP + D-fructose 6-phosphate → ADP + D-fructose 2,6-bisphosphate in the cytoplasm. r133, encoded by 152631 or 157186 or 33893 or 143000 or 110487 or 136346 or 49912 or 157186 or 33893 or 143000 or 110487 or 136346 or 49912.
- D-fructose 2,6-bisphosphate + H2O → D-fructose 6-phosphate + phosphate in the cytoplasm. r134, encoded by 152631 or 157186 or 33893 or 143000 or 110487 or 136346 or 49912 or 157186 or 33893 or 143000 or 110487 or 136346 or 49912.
- 2-isopropylmalate + NAD(+) → CO2 + NADH + (2S)-2-isopropyl-3-oxosuccinate in the cytoplasm. r418, encoded by 156180.
- glycerol + NAD(+) ⇌ D-glyceraldehyde + NADH in the cytoplasm. r25, encoded by 156270 or 144240 or 152855 or 106827 or 155052.
- glycerol + NADP(+) ⇌ D-glyceraldehyde + NADPH in the cytoplasm. r24, encoded by 139628 or 90838 or 140177 or 155149 or 34200 or 157439 or 120424 or 160397.
- ATP + NAD(+) → ADP + NADP(+) in the cytoplasm. r1063, encoded by 113130 or 22156 or 130803.
- NADP(+) + beta-D-glucose 6-phosphate → 6-O-phosphono-D-glucono-1,5-lactone + NADPH in the cytoplasm. r29, encoded by 189960 or 145983 or 186010.
- 6-O-phosphono-D-glucono-1,5-lactone + H2O → 6-phospho-D-gluconate in the cytoplasm. r30, encoded by 155757.
- 6-phospho-D-gluconate + NADP(+) → CO2 + NADPH + D-ribulose 5-phosphate in the cytoplasm. r31, encoded by 90680 or 107657.
- D-ribulose 5-phosphate ⇌ D-ribose 5-phosphate in the cytoplasm. r33, encoded by 190699 or 155701 or 150177.
- ATP + D-ribose 5-phosphate ⇌ AMP + 5-phospho-alpha-D-ribose 1-diphosphate in the cytoplasm. r544, encoded by 154758 or 111008 or 178338 or 44246 or 46661.
- H2O + nicotinate + 5-phospho-alpha-D-ribose 1-diphosphate → nicotinate D-ribonucleotide + diphosphate in the cytoplasm. r1058, encoded by 147715.
- ATP + nicotinate D-ribonucleotide ⇌ deamido-NAD(+) + diphosphate in the cytoplasm. r1055, encoded by 153149 or 110626.
- ATP + deamido-NAD(+) + L-glutamine + H2O → AMP + L-glutamate + NAD(+) + diphosphate in the cytoplasm. r1056, encoded by 151920.
- L-glutamate + 3-phosphonooxypyruvate → O-phospho-L-serine + 2-oxoglutarate in the cytoplasm. r359, encoded by 51749.
- O-phospho-L-serine → phosphate + L-serine in the cytoplasm. r360, encoded by 145641.
- ATP + L-serine + transfer RNA → AMP + L-seryl-tRNA(Ser) + diphosphate in the cytoplasm. r376, encoded by 153465 or 155485.
- L-homocysteine + L-serine → L-cystathionine in the cytoplasm. r373, encoded by 156518 or 186686.
- L-cystathionine → L-cysteine + NH3 + 2-oxobutanoate in the cytoplasm. r486, encoded by 29818.
- L-cysteine + O-phospho-L-homoserine → L-cystathionine + succinate in the cytoplasm. r479, encoded by 153610.
- L-cysteine + oxygen → 3-sulfino-L-alanine in the cytoplasm. r327, encoded by 157566.
- ATP + L-cysteine + transfer RNA → AMP + L-cysteinyl-tRNA(Cys) + diphosphate in the cytoplasm. r325, encoded by 84566.
- (R)-4'-phosphopantothenate + CTP + L-cysteine → N-((R)-4'-phosphopantothenoyl)-L-cysteine + CMP + diphosphate in the cytoplasm. r1042, encoded by 83470.
- N-((R)-4'-phosphopantothenoyl)-L-cysteine → pantetheine 4'-phosphate + CO2 in the cytoplasm. r1043, encoded by 109115.
- palmitoyl-CoA + L-serine → CO2 + CoA + 3-dehydrosphinganine in the cytoplasm. r729, encoded by 161190 or 151819.
- 3-dehydrosphinganine + NADPH → NADP(+) + sphinganine in the cytoplasm. r730, encoded by 151744.
- 3-oxolauroyl-[acp] + NADPH ⇌ 3-hydroxylauroyl-[acp] + NADP(+) in the cytoplasm. r827, encoded by 155411.
- 3-hydroxylauroyl-[acp] ⇌ trans-dodec-2-enoyl-[acp] + H2O in the cytoplasm. r829, encoded by 183529 or 72770.
- CoA + (R)-mevalonate + 2 NADP(+) ⇌ (S)-3-hydroxy-3-methylglutaryl-CoA + 2 NADPH in the cytoplasm. r677, encoded by 116745 or 88574 or 116749.
- CoA + (S)-3-hydroxy-3-methylglutaryl-CoA → acetyl-CoA + acetoacetate in the cytoplasm. r427, encoded by 155276.
- acetyl-CoA + Serotonin → CoA + N-acetyl-Serotonin in the cytoplasm. r539, encoded by 141830.
- acetyl-CoA + (R)-3-methyl-2-oxobutanoate → CoA + 2-isopropylmalate in the cytoplasm. r415, encoded by 136026.
- 2-isopropylmaleate ⇌ 2-isopropylmalate in the cytoplasm. r417, encoded by 33992.
- 3-isopropylmalate ⇌ 2-isopropylmalate in the cytoplasm. r416, encoded by 33992.
- acetyl-CoA + malonyl-CoA + 2 NADPH → butyryl-CoA + CO2 + CoA + 2 NADP(+) in the cytoplasm. r803, encoded by 72770 or 183529.
- butyryl-CoA + oxygen → trans-but-2-enoyl-CoA + hydrogen peroxide in the cytoplasm. r1003, encoded by 163857 or 71272 or 86687 or 108845 or 45445.
- (S)-3-hydroxybutanoyl-CoA ⇌ trans-but-2-enoyl-CoA in the cytoplasm. r1008, encoded by 104805 or 43302 or 86687.
- butyryl-CoA + malonyl-CoA + 2 NADPH → hexanoyl-CoA + CO2 + CoA + 2 NADP(+) in the cytoplasm. r810, encoded by 72770 or 183529.
- hexanoyl-CoA + oxygen → trans-hex-2-enoyl-CoA + hydrogen peroxide in the cytoplasm. r992, encoded by 163857 or 71272 or 86687 or 108845 or 45445.
- 3-hydroxyhexanoyl-CoA ⇌ trans-hex-2-enoyl-CoA in the cytoplasm. r883, no gene assigned.
- hexanoyl-CoA + malonyl-CoA + 2 NADPH → octanoyl-CoA + CO2 + CoA + 2 NADP(+) in the cytoplasm. r817, encoded by 72770 or 183529.
- octanoyl-CoA + oxygen → trans-oct-2-enoyl-CoA + hydrogen peroxide in the cytoplasm. r981, encoded by 163857 or 71272 or 86687 or 108845 or 45445.
- trans-oct-2-enoyl-CoA → 3-hydroxyoctanoyl-CoA in the cytoplasm. r889, no gene assigned.
- octanoyl-CoA + malonyl-CoA + 2 NADPH → decanoyl-CoA + CO2 + CoA + 2 NADP(+) in the cytoplasm. r824, encoded by 72770 or 183529.
- decanoyl-CoA + malonyl-CoA + 2 NADPH → lauroyl-CoA + CO2 + CoA + 2 NADP(+) in the cytoplasm. r831, encoded by 72770 or 183529.
- lauroyl-CoA + malonyl-CoA + 2 NADPH → myristoyl-CoA + CO2 + CoA + 2 NADP(+) in the cytoplasm. r839, encoded by 72770 or 183529.
- myristoyl-CoA + oxygen → trans-tetradec-2-enoyl-CoA + hydrogen peroxide in the cytoplasm. r947, encoded by 163857 or 71272 or 86687 or 108845 or 45445.
- 3-hydroxymyristoyl-CoA ⇌ trans-tetradec-2-enoyl-CoA in the cytoplasm. r950, no gene assigned.
- myristoyl-CoA + malonyl-CoA + 2 NADPH → palmitoyl-CoA + CO2 + CoA + 2 NADP(+) in the cytoplasm. r850, encoded by 72770 or 183529.
- palmitoyl-CoA + NADH + oxygen → hexadecenoyl-CoA + 2 H2O + NAD(+) in the cytoplasm. r860, encoded by 156614 or 186878.
- H2O + NAD(+) + 4-Trimethylammoniobutanal ⇌ NADH + 4-Trimethylammoniobutanoate in the cytoplasm. r470, encoded by 142378 or 151287 or 182309 or 75846 or 183255 or 157230 or 107688 or 141004 or 182309.
- 2-oxoglutarate + oxygen + 4-Trimethylammoniobutanoate → carnitine + CO2 + succinate in the cytoplasm. r472, encoded by 129052.
- stearoyl-CoA + carnitine ⇌ stearoyl-Carnitine + CoA in the cytoplasm. r928, encoded by 105047 or 117288 or 135970 or 148357 or 186886 or 163700.
- myristoyl-CoA + carnitine ⇌ myristoyl-Carnitine + CoA in the cytoplasm. r922, encoded by 105047 or 117288 or 135970 or 148357 or 186886 or 163700.
- palmitoyl-CoA + carnitine ⇌ palmitoyl-carnitine + CoA in the cytoplasm. r925, encoded by 117288.
- lauroyl-CoA + carnitine ⇌ dodecanoyl-carnitine + CoA in the cytoplasm. r919, encoded by 105047 or 117288 or 135970 or 148357 or 186886 or 163700.
- myo-inositol + NAD(+) → 2-keto-myo-inositol + NADH in the cytoplasm. r216, encoded by 155020.
- 3-phospho-D-glycerate + NAD(+) → NADH + 3-phosphonooxypyruvate in the cytoplasm. r356, encoded by 186576 or 155012.
- CoA + Methylmalonate semialdehyde + NAD(+) → CO2 + NADH + propionyl-CoA in the cytoplasm. r435, encoded by 157166.
- sn-glycerol 3-phosphate + NAD(+) → NADH + glycerone phosphate in the cytoplasm. r726, encoded by 153523 or 180309.
- trans-octadec-2-enoyl-[acp] + NADH ⇌ stearoyl-[acp] + NAD(+) in the cytoplasm. r856, encoded by 183529 or 72770.
- H2O + NAD(+) → AMP + nicotinamide mononucleotide in the cytoplasm. r1059, encoded by 179551.
- H2O + nicotinamide mononucleotide → nicotinamide + D-ribose 5-phosphate in the cytoplasm. r1060, no gene assigned.
- nicotinamide + S-adenosyl-L-methionine ⇌ 1-methylnicotinamide + S-adenosyl-L-homocysteine in the cytoplasm. r1065, encoded by 156444.
- DNA containing cytosine + S-adenosyl-L-methionine ⇌ DNA containing 5-methylcytosine + S-adenosyl-L-homocysteine in the cytoplasm. r336, no gene assigned.
- 6-hydroxy-2-octaprenylphenol + S-adenosyl-L-methionine ⇌ 6-methoxy-2-octaprenylphenol + S-adenosyl-L-homocysteine in the cytoplasm. r1103, encoded by 150969.
- H2O + nicotinamide → NH3 + nicotinate in the cytoplasm. r1057, encoded by 151446.
- ATP + nicotinamide ribonucleotide ⇌ NAD(+) + diphosphate in the cytoplasm. r1054, encoded by 153149 or 110626.
- palmitoyl-CoA + oxygen → trans-hexadec-2-enoyl-CoA + hydrogen peroxide in the cytoplasm. r936, encoded by 163857 or 71272 or 86687 or 108845 or 45445.
- 3-hydroxypalmitoyl-CoA ⇌ trans-hexadec-2-enoyl-CoA in the cytoplasm. r939, no gene assigned.
- palmitoyl-CoA + malonyl-CoA + 2 NADPH → stearoyl-CoA + CO2 + CoA + 2 NADP(+) in the cytoplasm. r858, encoded by 72770 or 183529.
- stearoyl-CoA + NADH + oxygen → oleoyl-CoA + 2 H2O + NAD(+) in the cytoplasm. r862, encoded by 156614 or 186878.
- oleoyl-CoA + NADH + oxygen → linolenoyl-CoA + 2 H2O + NAD(+) in the cytoplasm. r864, encoded by 155268.
- NADP(+) + tetrahydrobiopterin → 6,7-dihydropteridine + NADPH in the cytoplasm. r1022, encoded by 114846.
- NADPH + D-xylose ⇌ NADP(+) + xylitol in the cytoplasm. r130, encoded by 115261 or 150877.
- isocitrate + NADP(+) → 2-oxoglutarate + CO2 + NADPH in the cytoplasm. r47, encoded by 156837 or 182163.
- 3-oxostearoyl-[acp] + NADPH ⇌ 3-hydroxystearoyl-[acp] + NADP(+) in the cytoplasm. r853, encoded by 155411.
- 3-hydroxystearoyl-[acp] ⇌ trans-octadec-2-enoyl-[acp] + H2O in the cytoplasm. r855, encoded by 183529 or 72770.
- palmitoyl-CoA + malonyl-CoA → stearoyl-CoA + CO2 + CoA in the cytoplasm. r918, encoded by 73571 or 74705 or 156997 or 156175 or 85454.
- lauroyl-CoA + oxygen → trans-dodec-2-enoyl-CoA + hydrogen peroxide in the cytoplasm. r958, encoded by 163857 or 71272 or 86687 or 108845 or 45445.
- 3-hydroxylauroyl-CoA ⇌ trans-dodec-2-enoyl-CoA in the cytoplasm. r961, no gene assigned.
- decanoyl-CoA + oxygen → trans-dec-2-enoyl-CoA + hydrogen peroxide in the cytoplasm. r970, encoded by 163857 or 71272 or 86687 or 108845 or 45445.
- 3-hydroxydecanoyl-CoA ⇌ trans-dec-2-enoyl-CoA in the cytoplasm. r895, no gene assigned.
- acetyl-CoA + ATP + HCO3 → ADP + malonyl-CoA + phosphate in the cytoplasm. r794, encoded by 109696 or 104887.
- malonyl-CoA → acetyl-CoA + CO2 in the cytoplasm. r113, encoded by 109583.
- acetyl-CoA + alpha-D-glucosamine 1-phosphate → CoA + N-acetyl-D-glucosamine 1-phosphate in the cytoplasm. r205, encoded by 151501.
- N-acetyl-D-glucosamine 1-phosphate + UTP ⇌ diphosphate + UDP-N-acetyl-D-glucosamine in the cytoplasm. r163, encoded by 166031 or 183757 or 182291.
- N-acetyl-D-glucosaminyl-diphosphodolichol + UDP-N-acetyl-D-glucosamine ⇌ chitobiosyldiphosphodolichol + UDP in the cytoplasm. r227, no gene assigned.
- chitobiosyldiphosphodolichol + GDP-mannose ⇌ GDP + beta-(1->4)-D-mannosylchitobiosyldiphosphodolichol in the cytoplasm. r228, encoded by 129928.
- GDP-mannose + beta-(1->4)-D-mannosylchitobiosyldiphosphodolichol ⇌ GDP + D-Man-alpha-(1->3)-D-Man-beta-(1->4)-D-GlcNAc-beta-(1->4)-D-GlcNAc-diphosphodolichol in the cytoplasm. r229, encoded by 154315.
- GDP-mannose + D-Man-alpha-(1->3)-D-Man-beta-(1->4)-D-GlcNAc-beta-(1->4)-D-GlcNAc-diphosphodolichol ⇌ GDP + D-Man-alpha-(1->3)-[D-Man-alpha-(1->6)]-D-Man-beta-(1->4)-D-GlcNAc-beta-(1->4)-D-GlcNAc-diphosphodolichol in the cytoplasm. r230, encoded by 154315.
- UDP-N-acetyl-D-glucosamine → chitin + UDP in the cytoplasm. r197, encoded by 154997.
- chitin + H2O → chitobiose in the cytoplasm. r187, encoded by 134686 or 189121.
- chitobiose + H2O → N-acetyl-D-glucosamine in the cytoplasm. r185, encoded by 128445 or 153824 or 109933.
- chitin + H2O → N-acetyl-D-glucosamine in the cytoplasm. r190, encoded by 134686 or 140055 or 189121.
- chitin + H2O → acetate + chitosan in the cytoplasm. r200, encoded by 23450 or 121218 or 131995 or 133575 or 113815 or 79711 or 162369 or 156744.
- N-acetyl-D-glucosamine 6-phosphate ⇌ N-acetyl-D-glucosamine 1-phosphate in the cytoplasm. r162, encoded by 175582.
- acetyl-CoA + L-homoserine → CoA + O-acetyl-L-homoserine in the cytoplasm. r330, encoded by 32837 or 156332.
- acetyl-CoA + putrescine → N-acetylputrescine + CoA in the cytoplasm. r314, encoded by 184126.
- N-acetylputrescine + oxygen → 3-aminopropanal + 4-aminobutanal + hydrogen peroxide in the cytoplasm. r530, encoded by 147173 or 174374.
- N-acetylputrescine + H2O + oxygen → Acetyl amino butanol + hydrogen peroxide + NH3 in the cytoplasm. r315, encoded by 134874.
- acetyl-CoA + L-glutamate → CoA + N-acetyl-L-glutamate in the cytoplasm. r310, encoded by 136784.
- acetyl-CoA + phosphinothricin → N-acetylphosphinothricin + CoA in the cytoplasm. r543, encoded by 156720.
- acetyl-CoA + L-serine → O-acetyl-L-serine + CoA in the cytoplasm. r331, no gene assigned.
- O-acetyl-L-serine + H2S → acetate + L-cysteine in the cytoplasm. r333, encoded by 154585.
- ATP + sphinganine → ADP + sphinganine 1-phosphate in the cytoplasm. r739, encoded by 156522 or 162465.
- L-serine → NH3 + pyruvate in the cytoplasm. r329, encoded by 154258 or 157757.
- 1-(indol-3-yl)glycerol 3-phosphate + L-serine → D-glyceraldehyde 3-phosphate + L-tryptophan in the cytoplasm. r505, encoded by 79080 or 139911.
- ATP + transfer RNA + L-tryptophan → AMP + diphosphate + L-tryptophanyl-tRNA(Trp) in the cytoplasm. r535, encoded by 71661 or 155470.
- oxygen + L-tryptophan → L-formylkynurenine in the cytoplasm. r506, encoded by 140864 or 140241.
- L-formylkynurenine → formate + L-kynurenine in the cytoplasm. r507, no gene assigned.
- L-kynurenine → L-alanine + anthranilate in the cytoplasm. r509, encoded by 154820.
- L-alanine + pimeloyl-CoA → 8-amino-7-oxononanoate + CO2 + CoA in the cytoplasm. r1116, encoded by 39904.
- 8-amino-7-oxononanoate + S-adenosyl-L-methionine → 7,8-diaminononanoate + S-adenosyl-4-methylthio-2-oxobutanoate in the cytoplasm. r1118, encoded by 152667.
- ATP + CO2 + 7,8-diaminononanoate → ADP + dethiobiotin + phosphate in the cytoplasm. r1119, no gene assigned.
- L-alanine + ATP + transfer RNA → AMP + L-alanyl-tRNA(Ala) + diphosphate in the cytoplasm. r285, encoded by 105829 or 144749.
- anthranilate + 5-phospho-alpha-D-ribose 1-diphosphate → N-(5-phospho-D-ribosyl)anthranilate + diphosphate in the cytoplasm. r502, encoded by 147841.
- N-(5-phospho-D-ribosyl)anthranilate → 1-(2-carboxyphenylamino)-1-deoxy-D-ribulose 5-phosphate in the cytoplasm. r503, encoded by 110193.
- 1-(2-carboxyphenylamino)-1-deoxy-D-ribulose 5-phosphate → CO2 + 1-(indol-3-yl)glycerol 3-phosphate in the cytoplasm. r504, encoded by 110193.
- L-serine ⇌ D-serine in the cytoplasm. r385, encoded by 110015.
- ATP + L-glutamate + transfer RNA → AMP + L-glutamyl-tRNA(Glu) + diphosphate in the cytoplasm. r353, encoded by 186695 or 31893.
- ATP + L-glutamate + NH3 → ADP + L-glutamine + phosphate in the cytoplasm. r351, encoded by 183033 or 154694 or 77271 or 147042 or 156841.
- L-aspartate + ATP + L-glutamine → AMP + L-asparagine + L-glutamate + diphosphate in the cytoplasm. r282, encoded by 40611 or 39095 or 140394 or 106785 or 178122 or 183535 or 153606.
- L-asparagine + ATP + transfer RNA → AMP + L-asparaginyl-tRNA(Asn) + diphosphate in the cytoplasm. r287, encoded by 182461 or 106084.
- L-glutamate → CO2 + gamma-aminobutyrate in the cytoplasm. r338, encoded by 154273 or 180763.
- L-glutamine + 5-phospho-alpha-D-ribose 1-diphosphate → L-glutamate + diphosphate + 5-phospho-D-ribosylamine in the cytoplasm. r554, encoded by 155155 or 136095.
- ATP + L-glutamine + UTP → ADP + CTP + L-glutamate + phosphate in the cytoplasm. r608, encoded by 149047 or 34943.
- CTP + ethanolamine phosphate → CDP-ethanolamine + diphosphate in the cytoplasm. r783, encoded by 155655 or 185867.
- CTP + (R)-mevalonate → CDP + (R)-5-phosphomevalonate in the cytoplasm. r679, encoded by 144744.
- CDP + thioredoxin dithiol → dCDP + thioredoxin disulfide in the cytoplasm. r664, encoded by 108492 or 180235 or 157278 or 72084 or 161483 or 159552 or 146221.
- ATP + dCMP ⇌ ADP + dCDP in the cytoplasm. r667, encoded by 153210 or 182783.
- ATP + dCDP ⇌ ADP + dCTP in the cytoplasm. r635, encoded by 135927 or 156087 or 17522 or 156883 or 18067.
- NADPH + thioredoxin disulfide → NADP(+) + thioredoxin dithiol in the cytoplasm. r615, encoded by 165980 or 154788.
- thioredoxin dithiol + UDP → dUDP + thioredoxin disulfide in the cytoplasm. r665, encoded by 108492 or 180235 or 157278 or 72084 or 161483 or 159552 or 146221.
- ATP + dUDP ⇌ ADP + dUTP in the cytoplasm. r633, encoded by 135927 or 156087 or 17522 or 156883 or 18067.
- dUTP + H2O → dUMP + diphosphate in the cytoplasm. r605, encoded by 160585.
- dUMP → deoxyuridine + phosphate in the cytoplasm. r651, encoded by 114642 or 127721.
- dUMP + 5,10-methylenetetrahydrofolate → dihydrofolate + dTMP in the cytoplasm. r607, encoded by 78611.
- dTMP → thymidine + phosphate in the cytoplasm. r652, encoded by 114642 or 127721.
- ATP + dTMP ⇌ ADP + dTDP in the cytoplasm. r666, encoded by 77465.
- ATP + dTDP ⇌ ADP + dTTP in the cytoplasm. r637, encoded by 135927 or 156087 or 17522 or 156883 or 18067.
- ADP + thioredoxin dithiol → dADP + thioredoxin disulfide in the cytoplasm. r662, encoded by 108492 or 180235 or 157278 or 72084 or 161483 or 159552 or 146221.
- GDP + thioredoxin dithiol → dGDP + thioredoxin disulfide in the cytoplasm. r663, encoded by 108492 or 180235 or 157278 or 72084 or 161483 or 159552 or 146221.
- ATP + dGMP ⇌ ADP + dGDP in the cytoplasm. r561, encoded by 157594.
- ATP + dGDP ⇌ ADP + dGTP in the cytoplasm. r631, encoded by 135927 or 156087 or 17522 or 156883 or 18067.
- dGTP + H2O → dGMP + diphosphate in the cytoplasm. r579, encoded by 186198.
- dGMP → deoxyguanosine + phosphate in the cytoplasm. r654, encoded by 114642 or 127721.
- 3'-phospho-5'-adenylyl sulfate + thioredoxin dithiol → sulfite + thioredoxin disulfide + adenosine 3',5'-bisphosphate in the cytoplasm. r255, encoded by 138684 or 113014.
- sulfite + 3 NADPH → 3 H2O + H2S + 3 NADP(+) in the cytoplasm. r256, encoded by 39129 or 136063.
- H2O + adenosine 3',5'-bisphosphate → AMP + phosphate in the cytoplasm. r326, encoded by 156693.
- ATP + CMP ⇌ ADP + CDP in the cytoplasm. r669, encoded by 153210 or 182783.
- ATP + CDP ⇌ ADP + CTP in the cytoplasm. r643, encoded by 135927 or 156087 or 17522 or 156883 or 18067.
- 2.544 ATP + 0.253 CTP + 0.241 GTP + 0.225 UTP → 2.544 ADP + 2.544 phosphate + RNA in the cytoplasm. rna, no gene assigned.
- ATP + (R)-5-phosphomevalonate → ADP + (R)-5-diphosphomevalonate in the cytoplasm. r682, encoded by 165935.
- ATP + (R)-5-diphosphomevalonate → ADP + CO2 + isopentenyl diphosphate + phosphate in the cytoplasm. r683, encoded by 154844.
- isopentenyl diphosphate ⇌ dimethylallyl diphosphate in the cytoplasm. r684, encoded by 155452.
- dimethylallyl diphosphate + isopentenyl diphosphate → geranyl diphosphate + diphosphate in the cytoplasm. r685, encoded by 156772.
- geranyl diphosphate + isopentenyl diphosphate → 2-trans,6-trans-farnesyl diphosphate + diphosphate in the cytoplasm. r686, encoded by 156772.
- 2 2-trans,6-trans-farnesyl diphosphate + NADPH → NADP(+) + 2 diphosphate + squalene in the cytoplasm. r688, encoded by 138211.
- NADPH + oxygen + squalene → NADP(+) + (S)-2,3-epoxysqualene in the cytoplasm. r690, encoded by 157242.
- (S)-2,3-epoxysqualene → lanosterol in the cytoplasm. r691, encoded by 144626.
- lanosterol + 3 NADPH + 3 oxygen → 4,4-dimethyl-cholesta-8,14,24-trienol + formate + 4 H2O + 3 NADP(+) in the cytoplasm. r692, encoded by 110910 or 168498.
- 4,4-dimethyl-cholesta-8,14,24-trienol + NADPH → 14-demethyl-lanosterol + NADP(+) in the cytoplasm. r693, encoded by 157229 or 88953.
- 14-demethyl-lanosterol + 3 NADPH + 3 oxygen → 4-Methylzymosterol-carboxylate + 3 NADP(+) in the cytoplasm. r694, encoded by 155061 or 143868.
- (S)-2,3-epoxysqualene → cycloartenol in the cytoplasm. r705, no gene assigned.
- cycloartenol + S-adenosyl-L-methionine → 24-Methylene-cycloartenol + S-adenosyl-L-homocysteine in the cytoplasm. r706, encoded by 155859 or 151310 or 74496.
- 2-trans,6-trans-farnesyl diphosphate + isopentenyl diphosphate → geranylgeranyl diphosphate + diphosphate in the cytoplasm. r687, encoded by 180692.
- chorismate + L-glutamine → 4-amino-4-deoxychorismate + L-glutamate in the cytoplasm. r1023, encoded by 111810 or 21697.
- ATP + L-glutamine + transfer RNA → AMP + L-glutaminyl-tRNA(Gln) + diphosphate in the cytoplasm. r355, encoded by 187008.
- chorismate + L-glutamine → anthranilate + L-glutamate + pyruvate in the cytoplasm. r500, encoded by 21697 or 136942 or 110193.
- 2 ATP + L-glutamine + HCO3 → 2 ADP + carbamoyl phosphate + L-glutamate + phosphate in the cytoplasm. r611, encoded by 151682 or 74513 or 152256.
- L-aspartate + carbamoyl phosphate → N-carbamoyl-L-aspartate + phosphate in the cytoplasm. r588, encoded by 152256 or 74513.
- N-carbamoyl-L-aspartate ⇌ (S)-dihydroorotate in the cytoplasm. r589, encoded by 155047.
- L-glutamine + -5[(5-phospho-1-deoxy-D-ribulos-1-ylamino)methylideneamino]-1-(5-phospho-D-ribosyl)imidazole-4-carboxamide → 5-amino-1-(5-phospho-D-ribosyl)imidazole-4-carboxamide + D-erythro-1-(imidazol-4-yl)glycerol 3-phosphate + L-glutamate in the cytoplasm. r397, no gene assigned.
- 5-amino-1-(5-phospho-D-ribosyl)imidazole-4-carboxamide + 10-formyltetrahydrofolate ⇌ 5-formamido-1-(5-phospho-D-ribosyl)imidazole-4-carboxamide + tetrahydrofolate in the cytoplasm. r555, encoded by 112746.
- 5-formamido-1-(5-phospho-D-ribosyl)imidazole-4-carboxamide ⇌ IMP in the cytoplasm. r556, encoded by 112746.
- L-aspartate + GTP + IMP → N6-(1,2-dicarboxyethyl)-AMP + GDP + phosphate in the cytoplasm. r557, encoded by 168799.
- (2S)-2-[5-amino-1-(5-phospho-beta-D-ribosyl)imidazole-4-carboxamido]succinic acid ⇌ 5-amino-1-(5-phospho-D-ribosyl)imidazole-4-carboxamide + fumarate in the cytoplasm. r549, encoded by 106665.
- D-erythro-1-(imidazol-4-yl)glycerol 3-phosphate → 3-(imidazol-4-yl)-2-oxopropyl phosphate in the cytoplasm. r392, encoded by 152148.
- 5-phospho-alpha-D-ribose 1-diphosphate + quinolinate → CO2 + nicotinate D-ribonucleotide + diphosphate in the cytoplasm. r1062, encoded by 34278.
- ATP + 5-phospho-alpha-D-ribose 1-diphosphate → diphosphate + 1-(5-phospho-D-ribosyl)-ATP in the cytoplasm. r391, encoded by 156659 or 152535.
- 1-(5-phospho-D-ribosyl)-ATP → diphosphate + phosphoribosyl-AMP in the cytoplasm. r395, encoded by 150079.
- phosphoribosyl-AMP → 1-(5-phospho-D-ribosyl)-5-[(5-phospho-D-ribosylamino)methylideneamino]imidazole-4-carboxamide in the cytoplasm. r396, encoded by 150079.
- 1-(5-phospho-D-ribosyl)-5-[(5-phospho-D-ribosylamino)methylideneamino]imidazole-4-carboxamide → -5[(5-phospho-1-deoxy-D-ribulos-1-ylamino)methylideneamino]-1-(5-phospho-D-ribosyl)imidazole-4-carboxamide in the cytoplasm. r387, encoded by 75350.
- D-ribulose 5-phosphate → 2-hydroxy-3-oxobutyl phosphate + formate in the cytoplasm. r1109, encoded by 156697.
- 5-amino-6-ribityluracil + 2-hydroxy-3-oxobutyl phosphate → 6,7-dimethyl-8-(1-D-ribityl)lumazine + 2 H2O + phosphate in the cytoplasm. r1110, encoded by 149190.
- 6,7-dimethyl-8-(1-D-ribityl)lumazine → 5-amino-6-ribityluracil + riboflavin in the cytoplasm. r1111, encoded by 156590.
- ATP + riboflavin → ADP + FMN in the cytoplasm. r1112, encoded by 185055 or 155798 or 179951.
- FMN → phosphate + riboflavin in the cytoplasm. r1114, encoded by 156464.
- ATP + FMN → FAD + diphosphate in the cytoplasm. r1113, encoded by 138684.
- S-adenosyl-L-methionine + zymosterol → fecosterol + S-adenosyl-L-homocysteine in the cytoplasm. r698, encoded by 155859 or 151310 or 74496.
- fecosterol → episterol in the cytoplasm. r699, encoded by 157152.
- episterol + NADPH + oxygen → 5,7,24(28)-Ergostatrienol + NADP(+) in the cytoplasm. r700, encoded by 156917.
- 5,7,24(28)-Ergostatrienol + NADPH + oxygen → 5,7,22,24(28)-Ergostatetraenol + NADP(+) in the cytoplasm. r701, no gene assigned.
- 5,7,22,24(28)-Ergostatetraenol + NADPH → ergosterol + NADP(+) in the cytoplasm. r702, encoded by 155665 or 113163.
- zymosterol → Desmosterol in the cytoplasm. r697, encoded by 17136.
- H2O + 1-monoglycerides → 0.272 palmitate + 0.0051 hexadecenoate + 0.0304 stearate + 0.1534 oleic acid + 0.6673 linoleate + 0.0404 octadecatrienoic acid + glycerol in the cytoplasm. r713, encoded by 114322.
- ATP + hexadecenoate + CoA → AMP + hexadecenoyl-CoA + diphosphate in the cytoplasm. r868, encoded by 163725 or 115564 or 43750 or 46183 or 111062 or 110043 or 111525 or 183101 or 87170.
- ATP + glycerol → ADP + sn-glycerol 3-phosphate in the cytoplasm. r723, encoded by 182094 or 141862 or 147295.
- sn-glycerol 3-phosphate + ubiquinone → ubiquinol + glycerone phosphate in the cytoplasm. r725, encoded by 145305 or 144360.
- H2O + Lysophosphatidylethanolamine → carboxylate + Glycerophosphoethanolamine in the cytoplasm. r777, encoded by 143436 or 35127.
- 3-oxopalmitoyl-[acp] + NADPH → 3-hydroxypalmitoyl-[acp] + NADP(+) in the cytoplasm. r842, encoded by 155411.
- 3-hydroxypalmitoyl-[acp] → trans-hexadec-2-enoyl-[acp] + H2O in the cytoplasm. r844, encoded by 183529 or 72770. Closed in the default model.
- trans-hexadec-2-enoyl-[acp] + NADH → palmitoyl-[acp] + NAD(+) in the cytoplasm. r845, encoded by 183529 or 72770. Closed in the default model.
- palmitoyl-[acp] + malonyl-[acp] → acyl-carrier protein + 3-oxostearoyl-[acp] + CO2 in the cytoplasm. r852, encoded by 72770 or 183529.
- L-histidinol phosphate → L-histidinol + phosphate in the cytoplasm. r389, encoded by 155266.
- H2O + N2-acetyl-L-ornithine → acetate + L-ornithine in the cytoplasm. r296, no gene assigned.
- L-ornithine → CO2 + putrescine in the cytoplasm. r313, encoded by 157345.
- S-adenosylmethioninamine + putrescine → 5'-S-methyl-5'-thioadenosine + spermidine in the cytoplasm. r292, encoded by 157599.
- 5'-S-methyl-5'-thioadenosine + phosphate → S-methyl-5-thio-D-ribose 1-phosphate + adenine in the cytoplasm. r474, encoded by 156556.
- S-methyl-5-thio-D-ribose 1-phosphate → S-methyl-5-thio-D-ribulose 1-phosphate in the cytoplasm. r475, encoded by 109216.
- S-methyl-5-thio-D-ribulose 1-phosphate → H2O + 5-(methylthio)-2,3-dioxopentyl phosphate in the cytoplasm. r476, encoded by 152206.
- H2O + 5-(methylthio)-2,3-dioxopentyl phosphate → 1,2-dihydroxy-5-(methylthio)pent-1-en-3-on + phosphate in the cytoplasm. r478, encoded by 165355.
- 1,2-dihydroxy-5-(methylthio)pent-1-en-3-on + oxygen → formate + 4-(methylthio)-2-oxobutanoate in the cytoplasm. r339, encoded by 157289.
- S-adenosylmethioninamine + spermidine → 5'-S-methyl-5'-thioadenosine + spermine in the cytoplasm. r293, encoded by 157599.
- glycine + lipoamide ⇌ CO2 + S-aminomethyldihydrolipoylprotein in the cytoplasm. r384, encoded by 154340.
- ATP + 10-formyltetrahydrofolate → ADP + 5-methyltetrahydrofolate + phosphate in the cytoplasm. r1033, encoded by 155002.
- methylglyoxal + glutathione ⇌ (R)-S-lactoylglutathione in the cytoplasm. r70, encoded by 143012 or 106836.
- H2O + (R)-S-lactoylglutathione → (R)-lactate + glutathione in the cytoplasm. r71, encoded by 139269 or 41668 or 41384 or 151406.
- 2 ferricytochrome c + (R)-lactate → 2 ferrocytochrome c + pyruvate in the cytoplasm. r99, encoded by 180140 or 141707 or 72021 or 152775.
- hydrogen peroxide + 2 glutathione → 2 H2O + oxidized glutathione in the cytoplasm. r1133, encoded by 157323.
- NADPH + oxidized glutathione → NADP(+) + 2 glutathione in the cytoplasm. r1136, encoded by 155490 or 184608.
- monodehydroascorbate + 2 glutathione ⇌ L-ascorbate + glutathione disulfide in the cytoplasm. r212, encoded by 155440.
- 4 L-ascorbate + oxygen → 2 H2O + 4 monodehydroascorbate in the cytoplasm. r207, encoded by 164292.
- glutathione + RX → HX + oxidized glutathione in the cytoplasm. r1134, encoded by 72305 or 185524 or 167066 or 155713 or 92044 or 155287 or 83968 or 162873 or 157314 or 184814 or 157112.
- L-2-aminoadipate + ATP + NADPH → L-2-aminoadipate 6-semialdehyde + AMP + NADP(+) + diphosphate in the cytoplasm. r456, encoded by 166693 or 80348 or 86718.
- ATP + L-phenylalanine + transfer RNA → AMP + L-phenylalanyl-tRNA(Phe) + diphosphate in the cytoplasm. r536, encoded by 156356 or 85010 or 140151 or 156357.
- oxygen + L-phenylalanine + tetrahydrobiopterin → 4a-hydroxytetrahydrobiopterin + L-tyrosine in the cytoplasm. r516, encoded by 156125.
- ATP + transfer RNA + L-tyrosine → AMP + L-tyrosyl-tRNA(Tyr) + diphosphate in the cytoplasm. r533, encoded by 152140.
- chorismate → 4-hydroxybenzoate + pyruvate in the cytoplasm. r1091, no gene assigned.
- 4-hydroxybenzoate + NADPH + oxygen → H2O + NADP(+) + 3,4-dihydroxybenzoate in the cytoplasm. r1102, no gene assigned.
- L-aspartate + ATP → ADP + 4-phospho-L-aspartate in the cytoplasm. r284, encoded by 159104 or 43630.
- 4-phospho-L-aspartate + NADPH → L-aspartate 4-semialdehyde + NADP(+) + phosphate in the cytoplasm. r283, encoded by 187713.
- L-aspartate 4-semialdehyde + NADPH → L-homoserine + NADP(+) in the cytoplasm. r362, encoded by 111394.
- ATP + L-homoserine → ADP + O-phospho-L-homoserine in the cytoplasm. r364, encoded by 108030.
- H2O + O-phospho-L-homoserine → phosphate + L-threonine in the cytoplasm. r379, encoded by 163666.
- ATP + L-threonine + transfer RNA → AMP + L-threonyl-tRNA(Thr) + diphosphate in the cytoplasm. r378, encoded by 73796 or 168698.
- L-threonine → acetaldehyde + glycine in the cytoplasm. r365, encoded by 112612 or 155528 or 26924.
- L-threonine → NH3 + 2-oxobutanoate in the cytoplasm. r380, encoded by 155970 or 153950.
- L-aspartate + ATP + transfer RNA → AMP + L-aspartyl-tRNA(Asp) + diphosphate in the cytoplasm. r286, encoded by 188124 or 139599.
- L-aspartate + ATP + 1-(5-phospho-D-ribosyl)-5-amino-4-imidazolecarboxylate ⇌ ADP + phosphate + (2S)-2-[5-amino-1-(5-phospho-beta-D-ribosyl)imidazole-4-carboxamido]succinic acid in the cytoplasm. r548, encoded by 156780.
- beta-D-fructofuranose 1,6-bisphosphate + H2O → D-fructose 6-phosphate + phosphate in the cytoplasm. r19, encoded by 111402.
- L-homocysteine + 5-methyltetrahydropteroyltri-L-glutamate → L-methionine + tetrahydropteroyltri-L-glutamate in the cytoplasm. r481, encoded by 142350.
- H2O + urea → CO2 + 2 NH3 in the cytoplasm. r270, encoded by 171083 or 32850.
- allantoate ⇌ (-)-ureidoglycolate + urea in the cytoplasm. r269, encoded by 157536 or 163841 or 107046 or 108152.
- L-arginine + ATP + transfer RNA → L-arginyl-tRNA(Arg) + AMP + diphosphate in the cytoplasm. r316, encoded by 25943 or 107686.
- S-adenosyl-L-methionine → 5'-S-methyl-5'-thioadenosine + 1-aminocyclopropanecarboxylate in the cytoplasm. r104, encoded by 94652.
- S-adenosyl-L-methionine ⇌ CO2 + S-adenosylmethioninamine in the cytoplasm. r291, encoded by 130612 or 181188.
- S-adenosyl-L-methionine + uroporphyrinogen III → precorrins + S-adenosyl-L-homocysteine in the cytoplasm. r1088, encoded by 154075 or 152424 or 164544.
- 6-methoxy-2-octaprenyl-1,4-benzoquinone + S-adenosyl-L-methionine → 3-methyl-6-methoxy-2-octaprenyl-1,4-benzoquinone + S-adenosyl-L-homocysteine in the cytoplasm. r1098, encoded by 155127.
- 3-methyl-6-methoxy-2-octaprenyl-1,4-benzoquinone + oxygen → 3-demethylubiquinone-8 in the cytoplasm. r1100, encoded by 73078.
- histone L-lysine + S-adenosyl-L-methionine → S-adenosyl-L-homocysteine + N6,N6,N6-trimethyl-L-lysine in the cytoplasm. r467, encoded by 35994.
- 2-(3-amino-3-carboxypropyl)-L-histidine + S-adenosyl-L-methionine → -2[3-carboxy-3-(methylammonio)propyl]-L-histidine + S-adenosyl-L-homocysteine in the cytoplasm. r489, encoded by 171142.
- acetoacetyl-CoA + CoA ⇌ 2 acetyl-CoA in the peroxisome. r1010, encoded by 72864.
- 3-oxopalmitoyl-CoA + CoA ⇌ acetyl-CoA + myristoyl-CoA in the peroxisome. r943, encoded by 159009 or 143484 or 43679 or 191214.
- acetyl-CoA + glyoxylate + H2O → CoA + (S)-malate in the peroxisome. r63, encoded by 183012.
- (S)-malate + NAD(+) ⇌ NADH + oxaloacetate in the peroxisome. r60, encoded by 107142.
- 3-oxodecanoyl-CoA + CoA ⇌ acetyl-CoA + octanoyl-CoA in the peroxisome. r977, encoded by 159009 or 143484 or 43679 or 191214.
- acetyl-CoA + octanoyl-CoA → decanoyl-CoA + CoA in the peroxisome. r893, encoded by 159009 or 143484 or 43679 or 191214.
- decanoyl-CoA + oxygen → trans-dec-2-enoyl-CoA + hydrogen peroxide in the peroxisome. r969, encoded by 153255 or 163857 or 71272 or 108845 or 45445 or 76960 or 154472.
- 3-oxolauroyl-CoA + CoA ⇌ acetyl-CoA + decanoyl-CoA in the peroxisome. r965, encoded by 159009 or 143484 or 43679 or 191214.
- acetyl-CoA + myristoyl-CoA → palmitoyl-CoA + CoA in the peroxisome. r911, encoded by 159009 or 143484 or 43679 or 191214.
- palmitoyl-CoA + oxygen → trans-hexadec-2-enoyl-CoA + hydrogen peroxide in the peroxisome. r935, encoded by 153255 or 163857 or 71272 or 108845 or 45445 or 76960 or 154472.
- 3-oxohexanoyl-CoA + CoA ⇌ acetyl-CoA + butyryl-CoA in the peroxisome. r999, encoded by 159009 or 143484 or 43679 or 191214.
- 3-oxomyristoyl-CoA + CoA ⇌ acetyl-CoA + lauroyl-CoA in the peroxisome. r954, encoded by 159009 or 143484 or 43679 or 191214.